# De Novo Triacylglycerol Biosynthesis TG(16:1(9Z)/20:0/22:1(13Z)) (SMP0089666, PW090686)

Organism: Rattus norvegicus
Category: Metabolic
Propagated by homology from PW022124

## Summary
A triglyceride (TG, triacylglycerol, TAG, or triacylglyceride) is an ester derived from glycerol and three fatty acids. Triglycerides are the main constituents of body fat in humans and other animals, as well as vegetable fat. They are also present in the blood to enable the bidirectional transference of adipose fat and blood glucose from the liver, and are a major component of human skin oils (Wikipedia). De novo biosynthesis of triglycerides is also known as the phosphatidic acid pathway, and it is mainly associated with the liver and adipose tissue. All membrane-localized enzymes are coloured dark green in the image. First, dihydroxyacetone phosphate (or glycerone phosphate) from glycolysis is used by the cytosolic enzyme glycerol-3-phosphate dehydrogenase [NAD(+)] to synthesize sn-glycerol 3-phosphate. Second, the mitochondrial outer membrane enzyme glycerol-3-phosphate acyltransferase esterifies an acyl-group to the sn-1 position of sn-glycerol 3-phosphate to form 1-acyl-sn-glycerol 3-phosphate (lysophosphatidic acid or LPA). The next three steps are localized to the endoplasmic reticulum membrane. The enzyme 1-acyl-sn-glycerol-3-phosphate acyltransferase converts LPA into phosphatidic acid (1,2-diacyl-sn-glycerol 3-phosphate) by esterifying an acyl-group to the sn-2 position of the glycerol backbone. Next, magnesium-dependent phosphatidate phosphatase catalyzes the conversion of phosphatidic acid into diacylglycerol. Last, the enzyme diacylglycerol O-acyltransferase synthesizes triacylglycerol from diacylglycerol and a fatty acyl-CoA.

## Proteins
Glycerol-3-phosphate dehydrogenase [NAD(+)] (Gpd1l, D3ZAP9); Glycerol-3-phosphate acyltransferase 2, mitochondrial (Gpat2, D3ZI76); 1-acylglycerol-3-phosphate O-acyltransferase 1; Lipin 2; Diacylglycerol O-acyltransferase 1 (Dgat1, Q9ERM3)

## Metabolites
Coenzyme A; DG(16:1(9Z)/20:0/0:0); Dihydroxyacetone phosphate; Eicosanoyl-CoA; Erucoyl-CoA; Glycerol 3-phosphate; Hydrogen Ion; LPA(16:1(9Z)/0:0); NAD; NADH; PA(16:1(9Z)/20:0); Palmitoleyl-CoA; Phosphate; TG(16:1(9Z)/20:0/22:1(13Z)); Water

## Reactions and transport
1. NADH + Dihydroxyacetone phosphate + Hydrogen Ion => NAD + Glycerol 3-phosphate; enzyme: Glycerol-3-phosphate dehydrogenase [NAD(+)], cytoplasmic (Gpd1l)
2. Palmitoleyl-CoA + Glycerol 3-phosphate => Coenzyme A + LPA(16:1(9Z)/0:0); enzyme: Glycerol-3-phosphate acyltransferase 2, mitochondrial (Gpat2)
3. Transport: LPA(16:1(9Z)/0:0) [Mitochondrial Outer Membrane] => LPA(16:1(9Z)/0:0) [Endoplasmic Reticulum Membrane]
4. Eicosanoyl-CoA + LPA(16:1(9Z)/0:0) => Coenzyme A + PA(16:1(9Z)/20:0); enzyme: 1-acylglycerol-3-phosphate O-acyltransferase 1
5. Water + PA(16:1(9Z)/20:0) => DG(16:1(9Z)/20:0/0:0) + Phosphate; enzyme: Lipin 2
6. DG(16:1(9Z)/20:0/0:0) + Erucoyl-CoA => Coenzyme A + TG(16:1(9Z)/20:0/22:1(13Z)); enzyme: Diacylglycerol O-acyltransferase (Dgat1)

## Linked pathways
Glycolysis via Dihydroxyacetone phosphate